AGORA2 Bacteroides vulgatus ERR2221259: Transport, periplasmatic (part 2 of 2)
Organism: Bacteroides vulgatus ERR2221259
235 reactions.

- Oxidized glutathione [extracellular space] <=> Oxidized glutathione [periplasm]. Oxidized glutathione diffusion extracellular to periplasm, no gene assigned.
- Oxidized glutathione [periplasm] => Oxidized glutathione [cytosol]. oxidized glutathione irreversible uniport, periplasmatic, no gene assigned.
- Water [extracellular space] <=> Water [periplasm]. Water diffusion extracellular to periplasm, no gene assigned.
- Water [periplasm] <=> Water [cytosol]. H2O Transport via Diffusion, periplasmatic, no gene assigned.
- Hydrogen sulfide [extracellular space] <=> Hydrogen sulfide [periplasm]. Hydrogen sulfide diffusion extracellular to periplasm, no gene assigned.
- Hydrogen sulfide [periplasm] <=> Hydrogen sulfide [cytosol]. h2s transport (diffusion), periplasmatic, no gene assigned.
- Hydrogen [cytosol] <=> Hydrogen [periplasm]. hydrogen transport, periplasmatic, no gene assigned.
- Hydrogen [extracellular space] <=> Hydrogen [periplasm]. Hydrogen diffusion extracellular to periplasm, no gene assigned.
- ATP [cytosol] + Water [cytosol] + Hg2+ [cytosol] => ADP [cytosol] + proton [cytosol] + Hg2+ [periplasm] + hydrogenphosphate [cytosol]. Mercury (Hg+2) ABC transporter, periplasmatic, no gene assigned.
- Hg2+ [extracellular space] <=> Hg2+ [periplasm]. Hg2+ diffusion extracellular to periplasm, no gene assigned.
- proton [extracellular space] <=> proton [periplasm]. proton diffusion extracellular to periplasm, no gene assigned.
- Chicory inulin [extracellular space] <=> Chicory inulin [periplasm]. Chicory inulin, 30 monosaccharide units (29 fru, 1 glc) on average diffusion extracellular to periplasm, no gene assigned.
- Isobutyrate, 2-Methylpropanoate [extracellular space] <=> Isobutyrate, 2-Methylpropanoate [periplasm]. Isobutyrate, 2-Methylpropanoate diffusion extracellular to periplasm, no gene assigned.
- proton [periplasm] + Isobutyrate, 2-Methylpropanoate [periplasm] <=> proton [cytosol] + Isobutyrate, 2-Methylpropanoate [cytosol]. Isobutyrate transport via proton symport, periplasmatic, no gene assigned.
- Isocaproate [extracellular space] <=> Isocaproate [periplasm]. Isocaproate diffusion extracellular to periplasm, no gene assigned.
- proton [periplasm] + Isocaproate [periplasm] <=> proton [cytosol] + Isocaproate [cytosol]. Isocaproate transport via proton symport, periplasmatic, no gene assigned.
- Isovalerate, 3-Methylbutanoate [extracellular space] <=> Isovalerate, 3-Methylbutanoate [periplasm]. Isovalerate, 3-Methylbutanoate diffusion extracellular to periplasm, no gene assigned.
- proton [periplasm] + Isovalerate, 3-Methylbutanoate [periplasm] <=> proton [cytosol] + Isovalerate, 3-Methylbutanoate [cytosol]. Isovalerate transport via proton symport, periplasmatic, no gene assigned.
- Kestopentaose (4 fru, 1 glc inulin-type fructo-oligosaccharide) [extracellular space] <=> Kestopentaose (4 fru, 1 glc inulin-type fructo-oligosaccharide) [periplasm]. Kestopentaose (4 fru, 1 glc inulin-type fructo-oligosaccharide) diffusion extracellular to periplasm, no gene assigned.
- Kestotetraose (3 fru, 1 glc inulin-type fructo-oligosaccharide) [extracellular space] <=> Kestotetraose (3 fru, 1 glc inulin-type fructo-oligosaccharide) [periplasm]. Kestotetraose (3 fru, 1 glc inulin-type fructo-oligosaccharide) diffusion extracellular to periplasm, no gene assigned.
- Kestose (2 fru, 1 glc inulin-type fructo-oligosaccharide) [extracellular space] <=> Kestose (2 fru, 1 glc inulin-type fructo-oligosaccharide) [periplasm]. Kestose (2 fru, 1 glc inulin-type fructo-oligosaccharide) diffusion extracellular to periplasm, no gene assigned.
- potassium [extracellular space] <=> potassium [periplasm]. potassium diffusion extracellular to periplasm, no gene assigned.
- potassium [periplasm] <=> potassium [cytosol]. potassium transport via uniport reversible (facilitated diffusion), periplasmatic, no gene assigned.
- proton [periplasm] + potassium [cytosol] => proton [cytosol] + potassium [periplasm]. potassium proton antiporter irreversible, periplasmatic, no gene assigned.
- D-lactate [extracellular space] <=> D-lactate [periplasm]. D-lactate diffusion extracellular to periplasm, no gene assigned.
- proton [periplasm] + D-lactate [periplasm] <=> proton [cytosol] + D-lactate [cytosol]. D-Lactate Transport via Proton Symport, periplasmatic, no gene assigned.
- L-lactate [extracellular space] <=> L-lactate [periplasm]. L-lactate diffusion extracellular to periplasm, no gene assigned.
- proton [periplasm] + L-lactate [periplasm] <=> proton [cytosol] + L-lactate [cytosol]. L-Lactate Reversible Transport via Proton Symport, periplasmatic, no gene assigned.
- Lactose [extracellular space] <=> Lactose [periplasm]. Lactose diffusion extracellular to periplasm, no gene assigned.
- ATP [cytosol] + Water [cytosol] + Lactose [periplasm] => ADP [cytosol] + proton [cytosol] + Lactose [cytosol] + hydrogenphosphate [cytosol]. lactose transport via ABC system (import), periplasmatic, no gene assigned.
- L-leucine [extracellular space] <=> L-leucine [periplasm]. L-leucine diffusion extracellular to periplasm, no gene assigned.
- proton [periplasm] + L-leucine [periplasm] <=> proton [cytosol] + L-leucine [cytosol]. L-leucine reversible transport via proton symport, periplasmatic, no gene assigned.
- maltotriose [extracellular space] <=> maltotriose [periplasm]. maltotriose diffusion extracellular to periplasm, no gene assigned.
- ATP [cytosol] + Water [cytosol] + maltotriose [periplasm] => ADP [cytosol] + proton [cytosol] + maltotriose [cytosol] + hydrogenphosphate [cytosol]. Maltotriose transport via ABC system, periplasmatic (EC 3.6.3), no gene assigned.
- Maltose [extracellular space] <=> Maltose [periplasm]. Maltose diffusion extracellular to periplasm, no gene assigned.
- ATP [cytosol] + Water [cytosol] + Maltose [periplasm] => ADP [cytosol] + proton [cytosol] + Maltose [cytosol] + hydrogenphosphate [cytosol]. maltose transport via ABC system, periplasmatic (EC 3.6.3.19), no gene assigned.
- mannotriose (beta-1,4) [extracellular space] <=> mannotriose (beta-1,4) [periplasm]. mannotriose (beta-1,4) diffusion extracellular to periplasm, no gene assigned.
- ATP [cytosol] + Water [cytosol] + mannotriose (beta-1,4) [periplasm] => ADP [cytosol] + proton [cytosol] + mannotriose (beta-1,4) [cytosol] + hydrogenphosphate [cytosol]. mannotriose transport via ABC transporter, periplasmatic, no gene assigned.
- D-Mannose [extracellular space] <=> D-Mannose [periplasm]. D-Mannose diffusion extracellular to periplasm, no gene assigned.
- ATP [cytosol] + Water [cytosol] + D-Mannose [periplasm] => ADP [cytosol] + proton [cytosol] + D-Mannose [cytosol] + hydrogenphosphate [cytosol]. mannose transport via ABC transporter, periplasmatic, no gene assigned.
- Melibiose [extracellular space] <=> Melibiose [periplasm]. Melibiose diffusion extracellular to periplasm, no gene assigned.
- ATP [cytosol] + Water [cytosol] + Melibiose [periplasm] => ADP [cytosol] + proton [cytosol] + Melibiose [cytosol] + hydrogenphosphate [cytosol]. melibiose transport via ABC system (import), periplasmatic, no gene assigned.
- L-methionine [extracellular space] <=> L-methionine [periplasm]. L-methionine diffusion extracellular to periplasm, no gene assigned.
- magnesium [extracellular space] <=> magnesium [periplasm]. magnesium diffusion extracellular to periplasm, no gene assigned.
- ATP [cytosol] + Water [cytosol] + magnesium [periplasm] => ADP [cytosol] + proton [cytosol] + magnesium [cytosol] + hydrogenphosphate [cytosol]. magnesium transport via ABC system, periplasmatic, no gene assigned.
- magnesium [cytosol] <=> magnesium [periplasm]. magnesium transport in/out via permease (no H+), periplasmatic, no gene assigned.
- Menaquinone 8 [cytosol] <=> Menaquinone 8 [periplasm]. Menaquinone Secretion/ Uptake (Menaquinone 8), periplasmatic, no gene assigned.
- Menaquinone 8 [extracellular space] <=> Menaquinone 8 [periplasm]. Menaquinone 8 diffusion extracellular to periplasm, no gene assigned.
- Mn2+ [extracellular space] <=> Mn2+ [periplasm]. Mn2+ diffusion extracellular to periplasm, no gene assigned.
- proton [periplasm] + Mn2+ [periplasm] => proton [cytosol] + Mn2+ [cytosol]. manganese transport in via proton symport, periplasmatic, no gene assigned.
- Menaquinone 7 [cytosol] => Menaquinone 7 [periplasm]. Menaquinone 7 secretion, periplasmatic, no gene assigned.
- Menaquinone 7 [extracellular space] <=> Menaquinone 7 [periplasm]. Menaquinone 7 diffusion extracellular to periplasm, no gene assigned.
- Sodium [extracellular space] <=> Sodium [periplasm]. Sodium diffusion extracellular to periplasm, no gene assigned.
- proton [periplasm] + Sodium [cytosol] <=> proton [cytosol] + Sodium [periplasm]. Sodium Proton Antiporter (H:Na Is 1:1), periplasmatic, no gene assigned.
- Ammonium [periplasm] <=> Ammonium [cytosol]. Transport of Ammonium ion, periplasmatic, no gene assigned.
- Ammonium [extracellular space] <=> Ammonium [periplasm]. Ammonium diffusion extracellular to periplasm, no gene assigned.
- O2 [periplasm] => O2 [cytosol]. O2 transport in via diffusion, periplasmatic, no gene assigned.
- O2 [extracellular space] <=> O2 [periplasm]. O2 diffusion extracellular to periplasm, no gene assigned.
- Lead [extracellular space] <=> Lead [periplasm]. Lead diffusion extracellular to periplasm, no gene assigned.
- ATP [cytosol] + Water [cytosol] + Lead [cytosol] => ADP [cytosol] + proton [cytosol] + Lead [periplasm] + hydrogenphosphate [cytosol]. Lead (Pb+2) ABC transporter, periplasmatic, no gene assigned.
- Protoheme [extracellular space] <=> Protoheme [periplasm]. Protoheme diffusion extracellular to periplasm, no gene assigned.
- ATP [cytosol] + Water [cytosol] + Protoheme [periplasm] => ADP [cytosol] + proton [cytosol] + Protoheme [cytosol] + hydrogenphosphate [cytosol]. Heme transport via ABC system, periplasmatic, no gene assigned.
- ATP [cytosol] + Water [cytosol] + hydrogenphosphate [periplasm] => ADP [cytosol] + proton [cytosol] + 2 hydrogenphosphate [cytosol]. phosphate transport via ABC system, periplasmatic, no gene assigned.
- proton [periplasm] + hydrogenphosphate [periplasm] => proton [cytosol] + hydrogenphosphate [cytosol]. PIt6b irreversible, periplasmatic, no gene assigned.
- 3 Sodium [periplasm] + hydrogenphosphate [periplasm] => 3 Sodium [cytosol] + hydrogenphosphate [cytosol]. PIt7ir, periplasmatic, no gene assigned.
- hydrogenphosphate [extracellular space] <=> hydrogenphosphate [periplasm]. hydrogenphosphate diffusion extracellular to periplasm, no gene assigned.
- proton [cytosol] + Propionate [cytosol] <=> proton [periplasm] + Propionate [periplasm]. Propionate transport via proton symport reversible, periplasmatic, no gene assigned.
- Propionate [extracellular space] <=> Propionate [periplasm]. propionate diffusion extracellular to periplasm, no gene assigned.
- proton [cytosol] + Diphosphate [cytosol] => proton [periplasm] + Diphosphate [periplasm]. Diphosphate export via proton symport, periplasmatic, no gene assigned.
- Diphosphate [extracellular space] <=> Diphosphate [periplasm]. Diphosphate diffusion extracellular to periplasm, no gene assigned.
- L-proline [extracellular space] <=> L-proline [periplasm]. L-proline diffusion extracellular to periplasm, no gene assigned.
- ATP [cytosol] + Water [cytosol] + L-proline [periplasm] => ADP [cytosol] + proton [cytosol] + hydrogenphosphate [cytosol] + L-proline [cytosol]. L-proline transport via ABC system, periplasmatic, no gene assigned.
- Putrescine [extracellular space] <=> Putrescine [periplasm]. Putrescine diffusion extracellular to periplasm, no gene assigned.
- ATP [cytosol] + Water [cytosol] + Putrescine [periplasm] => ADP [cytosol] + proton [cytosol] + hydrogenphosphate [cytosol] + Putrescine [cytosol]. Putrescine-ABC transport, periplasmatic (EC 3.6.3.31), no gene assigned.
- Pyruvate [extracellular space] <=> Pyruvate [periplasm]. pyruvate diffusion extracellular to periplasm, no gene assigned.
- Raffinose [extracellular space] <=> Raffinose [periplasm]. Raffinose diffusion extracellular to periplasm, no gene assigned.
- ATP [cytosol] + Water [cytosol] + Raffinose [periplasm] => ADP [cytosol] + proton [cytosol] + hydrogenphosphate [cytosol] + Raffinose [cytosol]. raffinose transport via ABC system (import), periplasmatic, no gene assigned.
- Riboflavin [extracellular space] <=> Riboflavin [periplasm]. Riboflavin diffusion extracellular to periplasm, no gene assigned.
- proton [periplasm] + Riboflavin [periplasm] <=> proton [cytosol] + Riboflavin [cytosol]. riboflavin transport in via proton symport reversible, periplasmatic, no gene assigned.
- L-Rhamnose [extracellular space] <=> L-Rhamnose [periplasm]. L-Rhamnose diffusion extracellular to periplasm, no gene assigned.
- proton [periplasm] + L-Rhamnose [periplasm] <=> proton [cytosol] + L-Rhamnose [cytosol]. L-rhamnose transport via proton symport, periplasmatic, no gene assigned.
- L-serine [extracellular space] <=> L-serine [periplasm]. L-serine diffusion extracellular to periplasm, no gene assigned.
- proton [periplasm] + L-serine [periplasm] <=> proton [cytosol] + L-serine [cytosol]. L-serine reversible transport via proton symport, periplasmatic, no gene assigned.
- protein-linked serine or threonine residue (O-glycosylation site) [extracellular space] <=> protein-linked serine or threonine residue (O-glycosylation site) [periplasm]. protein-linked serine or threonine residue (O-glycosylation site) diffusion extracellular to periplasm, no gene assigned.
- sulfate [extracellular space] <=> sulfate [periplasm]. sulfate diffusion extracellular to periplasm, no gene assigned.
- proton [periplasm] + sulfate [periplasm] <=> proton [cytosol] + sulfate [cytosol]. sulfate transport in via proton symport, periplasmatic, no gene assigned.
- Spermidine [extracellular space] <=> Spermidine [periplasm]. Spermidine diffusion extracellular to periplasm, no gene assigned.
- ATP [cytosol] + Water [cytosol] + Spermidine [periplasm] => ADP [cytosol] + proton [cytosol] + hydrogenphosphate [cytosol] + Spermidine [cytosol]. spermidine transport via ABC system, periplasmatic (EC 3.6.3.31), no gene assigned.
- sialyl-Tn antigen [extracellular space] <=> sialyl-Tn antigen [periplasm]. sialyl-Tn antigen diffusion extracellular to periplasm, no gene assigned.
- Stachyose [extracellular space] <=> Stachyose [periplasm]. Stachyose diffusion extracellular to periplasm, no gene assigned.
- ATP [cytosol] + Water [cytosol] + Stachyose [periplasm] => ADP [cytosol] + proton [cytosol] + hydrogenphosphate [cytosol] + Stachyose [cytosol]. stachyose transport via ABC system (import), periplasmatic, no gene assigned.
- sialyl-T antigen [extracellular space] <=> sialyl-T antigen [periplasm]. sialyl-T antigen diffusion extracellular to periplasm, no gene assigned.
- Succinate [extracellular space] <=> Succinate [periplasm]. Succinate diffusion extracellular to periplasm, no gene assigned.
- proton [periplasm] + Succinate [periplasm] <=> proton [cytosol] + Succinate [cytosol]. succinate transport via proton symport, periplasmatic, no gene assigned.
- Sucrose [extracellular space] <=> Sucrose [periplasm]. Sucrose diffusion extracellular to periplasm, no gene assigned.
- proton [periplasm] + Sucrose [periplasm] => proton [cytosol] + Sucrose [cytosol]. sucrose transport in via proton symport, periplasmatic, no gene assigned.
- Tn antigen [extracellular space] <=> Tn antigen [periplasm]. Tn antigen diffusion extracellular to periplasm, no gene assigned.
- thiosulfate(2-) [extracellular space] <=> thiosulfate(2-) [periplasm]. thiosulfate(2-) diffusion extracellular to periplasm, no gene assigned.
- ATP [cytosol] + Water [cytosol] + thiosulfate(2-) [periplasm] => ADP [cytosol] + proton [cytosol] + hydrogenphosphate [cytosol] + thiosulfate(2-) [cytosol]. thiosulfate transport via ABC system, periplasmatic (EC 3.6.3.25), no gene assigned.
- tetradecanoate (n-C14:0) [extracellular space] <=> tetradecanoate (n-C14:0) [periplasm]. tetradecanoate (n-C14:0) diffusion extracellular to periplasm, no gene assigned.
- proton [periplasm] + tetradecanoate (n-C14:0) [periplasm] => proton [cytosol] + tetradecanoate (n-C14:0) [cytosol]. Tetradecanoate transport via proton symport, periplasmatic, no gene assigned.
- Tyr-194 of apo-glycogenin protein (primer for glycogen synthesis) [extracellular space] <=> Tyr-194 of apo-glycogenin protein (primer for glycogen synthesis) [periplasm]. Tyr-194 of apo-glycogenin protein (primer for glycogen synthesis) diffusion extracellular to periplasm, no gene assigned.
- T antigen (core 1) [extracellular space] <=> T antigen (core 1) [periplasm]. T antigen (core 1) diffusion extracellular to periplasm, no gene assigned.
- Urea [extracellular space] <=> Urea [periplasm]. Urea diffusion extracellular to periplasm, no gene assigned.
- L-valine [extracellular space] <=> L-valine [periplasm]. L-valine diffusion extracellular to periplasm, no gene assigned.
- proton [periplasm] + L-valine [periplasm] <=> proton [cytosol] + L-valine [cytosol]. L-valine reversible transport via proton symport, periplasmatic, no gene assigned.
- Xanthine [extracellular space] <=> Xanthine [periplasm]. Xanthine diffusion extracellular to periplasm, no gene assigned.
- proton [periplasm] + Xanthine [periplasm] => proton [cytosol] + Xanthine [cytosol]. xanthine transport in via proton symport, periplasmatic, no gene assigned.
- xanthosine [extracellular space] <=> xanthosine [periplasm]. xanthosine diffusion extracellular to periplasm, no gene assigned.
- proton [periplasm] + xanthosine [periplasm] <=> proton [cytosol] + xanthosine [cytosol]. Xanthosine transport via proton symport (periplasm), periplasmatic, no gene assigned.
- Xylooligosaccharide, xylotetraose [extracellular space] <=> Xylooligosaccharide, xylotetraose [periplasm]. Xylooligosaccharide, xylotetraose diffusion extracellular to periplasm, no gene assigned.
- ATP [cytosol] + Water [cytosol] + Xylooligosaccharide, xylotetraose [periplasm] => ADP [cytosol] + proton [cytosol] + hydrogenphosphate [cytosol] + Xylooligosaccharide, xylotetraose [cytosol]. Xylotetraose transport via ABC system, periplasmatic, no gene assigned.
- aldehydo-D-xylose [extracellular space] <=> aldehydo-D-xylose [periplasm]. aldehydo-D-xylose diffusion extracellular to periplasm, no gene assigned.
- ATP [cytosol] + Water [cytosol] + aldehydo-D-xylose [periplasm] => ADP [cytosol] + proton [cytosol] + hydrogenphosphate [cytosol] + aldehydo-D-xylose [cytosol]. D-xylose transport via ABC system, periplasmatic, no gene assigned.
- aldehydo-D-xylose [periplasm] <=> aldehydo-D-xylose [cytosol]. D-Xylose Reversible Transport, periplasmatic, no gene assigned.
- Zinc [extracellular space] <=> Zinc [periplasm]. Zinc diffusion extracellular to periplasm, no gene assigned.
- ATP [cytosol] + Water [cytosol] + Zinc [periplasm] => ADP [cytosol] + proton [cytosol] + hydrogenphosphate [cytosol] + Zinc [cytosol]. zinc transport via ABC system, periplasmatic (EC 3.6.3.5), no gene assigned.